A KEGG organism pathway
Organism: Bacillus thuringiensis serovar kurstaki HD-1 (Prokaryotes > Bacteria > Bacilli > Bacillus) (part 8 of 8)
Projected from a reference pathway through KEGG orthologs, so not all of it need apply to this organism.

Further reactions
  Cys-Gly <=> Glycine + L-Cysteine. Cys-Gly + H2O <=> L-Cysteine + Glycine (R00899, EC 3.4.11.1, 3.4.13.-). Catalysed by leucyl aminopeptidase: BTK_25740; dipeptidase D: BTK_13420.
  R-S-Cysteinylglycine <=> S-Substituted L-cysteine. R-S-Cysteinylglycine + H2O <=> S-Substituted L-cysteine + Glycine (R04951, EC 3.4.11.1, 3.4.13.-). Catalysed by leucyl aminopeptidase: BTK_25740; dipeptidase D: BTK_13420.
  Glutathione disulfide <=> Glutathione. Hydrogen peroxide + 2 Glutathione <=> Glutathione disulfide + 2 H2O (R00274, EC 1.11.1.9). Catalysed by glutathione peroxidase: BTK_11720.
  L-Fuculose 1-phosphate <=> Glycerone phosphate. L-Fuculose 1-phosphate <=> Glycerone phosphate + (S)-Lactaldehyde (R02262, EC 4.1.2.17). Catalysed by L-fuculose-phosphate aldolase: BTK_02375.
  Nitroalkane <=> Nitrite. Ethylnitronate + Oxygen + Reduced FMN <=> Acetaldehyde + Nitrite + FMN + H2O (R00025, EC 1.13.12.16). Catalysed by nitronate monooxygenase: BTK_08135.
  Peptide <=> L-Proline. Peptide + H2O <=> L-Proline + Peptide (R00135, EC 3.4.11.5). Catalysed by proline iminopeptidase: BTK_12180, BTK_24495.
  L-Asparagine <=> L-Aspartate. ATP + L-Aspartate + Ammonia <=> AMP + Diphosphate + L-Asparagine (R00483, EC 6.3.1.1). Catalysed by aspartate--ammonia ligase: BTK_10085.
  L-Asparagine <=> L-Aspartate. L-Asparagine + H2O <=> L-Aspartate + Ammonia (R00485, EC 3.5.1.1). Catalysed by L-asparaginase: BTK_08765.
  Formamide <=> Ammonia. Formamide + H2O <=> Formate + Ammonia (R00524, EC 3.5.1.49). Catalysed by formamidase: amiF (BTK_20795).
  L-Asparagine <=> L-Aspartate. ATP + L-Aspartate + L-Glutamine + H2O <=> AMP + Diphosphate + L-Asparagine + L-Glutamate (R00578, EC 6.3.5.4). Catalysed by asparagine synthase (glutamine-hydrolysing): BTK_06600, BTK_09825, BTK_12350, BTK_17320, BTK_30469.
  ITP <=> IDP. ITP + H2O <=> IDP + Orthophosphate (R00719, EC 3.6.1.73). Catalysed by inosine/xanthosine triphosphatase: BTK_24665.
  ITP <=> IMP. ITP + H2O <=> IMP + Diphosphate (R00720, EC 3.6.1.66). Catalysed by XTP/dITP diphosphohydrolase: BTK_23590.
  ITP <=> IDP. ATP + IDP <=> ADP + ITP (R00722, EC 2.7.4.6). Catalysed by nucleoside-diphosphate kinase: ndk.
  Ethanol <=> Acetaldehyde. Ethanol + NAD+ <=> Acetaldehyde + NADH + H+ (R00754, EC 1.1.1.1). Catalysed by alcohol dehydrogenase: BTK_18450; S-(hydroxymethyl)glutathione dehydrogenase / alcohol dehydrogenase: BTK_14165; acetaldehyde dehydrogenase / alcohol dehydrogenase: BTK_23045; alcohol dehydrogenase, propanol-preferring: BTK_12435.
  D-Ribose <=> D-Ribose 5-phosphate. ATP + D-Ribose <=> ADP + D-Ribose 5-phosphate (R01051, EC 2.7.1.15). Catalysed by ribokinase: BTK_03765.
  ADP-ribose <=> D-Ribose 5-phosphate. ADP-ribose + H2O <=> AMP + D-Ribose 5-phosphate (R01054, EC 3.6.1.13, 3.6.1.-). Catalysed by ADP-ribose diphosphatase: BTK_21635.
  Butanal <=> Butanoyl-CoA. Butanal + CoA + NAD+ <=> Butanoyl-CoA + NADH + H+ (R01172, EC 1.2.1.10). Catalysed by acetaldehyde dehydrogenase / alcohol dehydrogenase: BTK_23045.
  Butanoylphosphate <=> Butanoyl-CoA. Butanoyl-CoA + Orthophosphate <=> CoA + Butanoylphosphate (R01174, EC 2.3.1.19). Catalysed by phosphate butyryltransferase: BTK_22000.
  O-Acetyl-L-homoserine <=> L-Homocysteine. O-Acetyl-L-homoserine + Hydrogen sulfide <=> L-Homocysteine + Acetate (R01287, EC 2.5.1.49). Catalysed by O-acetylhomoserine (thiol)-lyase: BTK_28680.
  2-Oxosuccinamate <=> Oxaloacetate. 2-Oxosuccinamate + H2O <=> Oxaloacetate + Ammonia (R00348, EC 3.5.1.3). Catalysed by omega-amidase: BTK_21330.
  Acyl-[acyl-carrier protein] <=> trans-2,3-Dehydroacyl-[acyl-carrier protein]. Acyl-[acyl-carrier protein] + NADP+ <=> trans-2,3-Dehydroacyl-[acyl-carrier protein] + NADPH + H+ (R01404, EC 1.3.1.10). Catalysed by enoyl-[acyl-carrier protein] reductase I: BTK_07395.
  Cob(I)alamin <=> Cobamide coenzyme. ATP + Cob(I)alamin <=> Triphosphate + Cobamide coenzyme (R01492, EC 2.5.1.17). Catalysed by cob(I)alamin adenosyltransferase: BTK_08680.
  Deoxycytidine <=> dCMP. dCMP + H2O <=> Deoxycytidine + Orthophosphate (R01664, EC 3.1.3.5). Catalysed by 5'-nucleotidase: BTK_19570, BTK_21665, BTK_26410; 5'-nucleotidase / UDP-sugar diphosphatase: BTK_14120.
  Deoxycytidine <=> dCMP. ATP + Deoxycytidine <=> ADP + dCMP (R01666, EC 2.7.1.74). Catalysed by deoxyadenosine/deoxycytidine kinase: BTK_00095.
  Butanoylphosphate <=> Butanoic acid. ATP + Butanoic acid <=> ADP + Butanoylphosphate (R01688, EC 2.7.2.7). Catalysed by butyrate kinase: BTK_21990.
  Butanoic acid <=> Butanoyl-CoA. Butanoyl-CoA + Acetate <=> Butanoic acid + Acetyl-CoA (R01179, EC 2.8.3.8). Catalysed by acetate CoA/acetoacetate CoA-transferase alpha subunit: BTK_12570; acetate CoA/acetoacetate CoA-transferase beta subunit: BTK_12575.
  (R)-S-Lactoylglutathione <=> (R)-Lactate. (R)-S-Lactoylglutathione + H2O <=> Glutathione + (R)-Lactate (R01736, EC 3.1.2.6). Catalysed by hydroxyacylglutathione hydrolase: BTK_18520, BTK_22495.
  O-Acetyl-L-homoserine <=> L-Homoserine. Acetyl-CoA + L-Homoserine <=> CoA + O-Acetyl-L-homoserine (R01776, EC 2.3.1.31). Catalysed by homoserine O-acetyltransferase/O-succinyltransferase: BTK_24860; homoserine O-succinyltransferase/O-acetyltransferase: BTK_28675.
  O-Acetyl-L-homoserine <=> L-Homocysteine. O-Acetyl-L-homoserine + Thiosulfate + Thioredoxin + H+ <=> L-Homocysteine + Sulfite + Thioredoxin disulfide + Acetate (R02026). Catalysed by cystathionine gamma-synthase: BTK_22465; O-acetylhomoserine (thiol)-lyase: BTK_28680.
  Imidazole-4-acetaldehyde <=> Imidazole-4-acetate. Imidazole-4-acetaldehyde + NAD+ + H2O <=> Imidazole-4-acetate + NADH + H+ (R04065, EC 1.2.1.3). Catalysed by aldehyde dehydrogenase (NAD+): BTK_07720, BTK_15610, BTK_18820.
  N-Methylhistamine <=> Methylimidazole acetaldehyde. N-Methylhistamine + H2O + Oxygen <=> Methylimidazole acetaldehyde + Ammonia + Hydrogen peroxide (R04674, EC 1.4.3.4). Catalysed by monoamine oxidase: BTK_10555, BTK_11050.
  (S)-Lactaldehyde <=> Methylglyoxal. (S)-Lactaldehyde + NADP+ <=> Methylglyoxal + NADPH + H+ (R02260, EC 1.1.1.283). Catalysed by methylglyoxal/glyoxal reductase: BTK_00920, BTK_21650, BTK_26845.
  Nicotinamide-beta-riboside <=> Nicotinamide. Nicotinamide-beta-riboside + Orthophosphate <=> Nicotinamide + alpha-D-Ribose 1-phosphate (R02294, EC 2.4.2.1). Catalysed by purine-nucleoside phosphorylase: BTK_21595; purine-nucleoside phosphorylase: deoD.
  Nicotinamide-beta-riboside <=> Nicotinamide D-ribonucleotide. Nicotinamide D-ribonucleotide + H2O <=> Nicotinamide-beta-riboside + Orthophosphate (R02323, EC 3.1.3.5). Catalysed by 5'-nucleotidase: BTK_19570, BTK_21665, BTK_26410; 5'-nucleotidase / UDP-sugar diphosphatase: BTK_14120.
  Nicotinamide D-ribonucleotide <=> NAD+. ATP + Nicotinamide D-ribonucleotide <=> Diphosphate + NAD+ (R00137, EC 2.7.7.18). Catalysed by nicotinate-nucleotide adenylyltransferase: nadD.
  Deoxycytidine <=> Deoxyuridine. Deoxycytidine + H2O <=> Deoxyuridine + Ammonia (R02485, EC 3.5.4.5). Catalysed by cytidine deaminase: BTK_10430, BTK_22690.
  Deoxyuridine <=> dUMP. ATP + Deoxyuridine <=> ADP + dUMP (R02099, EC 2.7.1.21). Catalysed by thymidine kinase: BTK_28215.
  Deoxyuridine <=> dUMP. dUMP + H2O <=> Deoxyuridine + Orthophosphate (R02102, EC 3.1.3.5). Catalysed by 5'-nucleotidase: BTK_19570, BTK_21665, BTK_26410; 5'-nucleotidase / UDP-sugar diphosphatase: BTK_14120.
  Deoxyuridine <=> Uracil. Deoxyuridine + Orthophosphate <=> Uracil + 2-Deoxy-D-ribose 1-phosphate (R02484, EC 2.4.2.2, 2.4.2.1). Catalysed by pyrimidine-nucleoside phosphorylase: BTK_10425, BTK_21590; purine-nucleoside phosphorylase: BTK_21595; purine-nucleoside phosphorylase: deoD.
  (R)-S-Lactoylglutathione <=> Methylglyoxal. (R)-S-Lactoylglutathione <=> Glutathione + Methylglyoxal (R02530, EC 4.4.1.5). Catalysed by lactoylglutathione lyase: BTK_11665, BTK_13870, BTK_14755, BTK_27625.
  beta-D-Fructose 6-phosphate <=> alpha-D-Glucose 6-phosphate. alpha-D-Glucose 6-phosphate <=> beta-D-Fructose 6-phosphate (R02740, EC 5.3.1.9). Catalysed by glucose-6-phosphate isomerase: pgi.
  2-Deoxy-D-ribose 1-phosphate <=> 2-Deoxy-D-ribose 5-phosphate (R02749, EC 5.4.2.7). Catalysed by phosphopentomutase: BTK_21600.
  2-Deoxy-D-ribose 5-phosphate <=> D-Glyceraldehyde 3-phosphate. 2-Deoxy-D-ribose 5-phosphate <=> D-Glyceraldehyde 3-phosphate + Acetaldehyde (R01066, EC 4.1.2.4). Catalysed by deoxyribose-phosphate aldolase: BTK_10415.
  2-Deoxy-D-ribose 5-phosphate <=> Deoxyribose. 2-Deoxy-D-ribose 5-phosphate + ADP <=> Deoxyribose + ATP (R02750, EC 2.7.1.15). Catalysed by ribokinase: BTK_03765.
  3-Oxoacyl-[acyl-carrier protein] <=> (3R)-3-Hydroxyacyl-[acyl-carrier protein]. (3R)-3-Hydroxyacyl-[acyl-carrier protein] + NADP+ <=> 3-Oxoacyl-[acyl-carrier protein] + NADPH + H+ (R02767, EC 1.1.1.100). Catalysed by 3-oxoacyl-[acyl-carrier protein] reductase: BTK_00830, BTK_13515, BTK_13890, BTK_17660, fabG.
  (3R)-3-Hydroxyacyl-[acyl-carrier protein] <=> trans-2,3-Dehydroacyl-[acyl-carrier protein]. (3R)-3-Hydroxyacyl-[acyl-carrier protein] <=> trans-2,3-Dehydroacyl-[acyl-carrier protein] + H2O (R10208, EC 4.2.1.59). Catalysed by 3-hydroxyacyl-[acyl-carrier-protein] dehydratase: BTK_15260, fabZ.
  UDP-N-acetylmuramoyl-L-alanine <=> UDP-N-acetylmuramoyl-L-alanyl-D-glutamate. ATP + UDP-N-acetylmuramoyl-L-alanine + D-Glutamate <=> ADP + Orthophosphate + UDP-N-acetylmuramoyl-L-alanyl-D-glutamate (R02783, EC 6.3.2.9). Catalysed by UDP-N-acetylmuramoylalanine--D-glutamate ligase: murD (BTK_20660).
  UDP-N-acetylmuramoyl-L-alanyl-gamma-D-glutamyl-L-lysine <=> UDPMurNAc(oyl-L-Ala-D-gamma-Glu-L-Lys-D-Ala-D-Ala). ATP + UDP-N-acetylmuramoyl-L-alanyl-gamma-D-glutamyl-L-lysine + D-Alanyl-D-alanine <=> ADP + Orthophosphate + UDPMurNAc(oyl-L-Ala-D-gamma-Glu-L-Lys-D-Ala-D-Ala) (R04573, EC 6.3.2.10). Catalysed by UDP-N-acetylmuramoyl-tripeptide--D-alanyl-D-alanine ligase: BTK_01220.
  UDPMurNAc(oyl-L-Ala-D-gamma-Glu-L-Lys-D-Ala-D-Ala) <=> MurAc(oyl-L-Ala-D-gamma-Glu-L-Lys-D-Ala-D-Ala)-diphospho-undecaprenol. UDPMurNAc(oyl-L-Ala-D-gamma-Glu-L-Lys-D-Ala-D-Ala) + di-trans,poly-cis-Undecaprenyl phosphate <=> UMP + MurAc(oyl-L-Ala-D-gamma-Glu-L-Lys-D-Ala-D-Ala)-diphospho-undecaprenol (R05629, EC 2.7.8.13). Catalysed by phospho-N-acetylmuramoyl-pentapeptide-transferase: mraY.
  MurAc(oyl-L-Ala-D-gamma-Glu-L-Lys-D-Ala-D-Ala)-diphospho-undecaprenol <=> Undecaprenyl-diphospho-N-acetylmuramoyl-(N-acetylglucosamine)-L-alanyl-gamma-D-glutamyl-L-lysyl-D-alanyl-D-alanine. MurAc(oyl-L-Ala-D-gamma-Glu-L-Lys-D-Ala-D-Ala)-diphospho-undecaprenol + UDP-N-acetyl-alpha-D-glucosamine <=> Undecaprenyl-diphospho-N-acetylmuramoyl-(N-acetylglucosamine)-L-alanyl-gamma-D-glutamyl-L-lysyl-D-alanyl-D-alanine + UDP (R05662, EC 2.4.1.227). Catalysed by UDP-N-acetylglucosamine--N-acetylmuramyl-(pentapeptide) pyrophosphoryl-undecaprenol N-acetylglucosamine transferase: BTK_19835, murG, BTK_22450.
  XTP <=> Xanthosine 5'-phosphate. XTP + H2O <=> Xanthosine 5'-phosphate + Diphosphate (R02720, EC 3.6.1.66). Catalysed by XTP/dITP diphosphohydrolase: BTK_23590.
  5-Hydroxyindoleacetaldehyde <=> Serotonin. Serotonin + H2O + Oxygen <=> 5-Hydroxyindoleacetaldehyde + Ammonia + Hydrogen peroxide (R02908, EC 1.4.3.4). Catalysed by monoamine oxidase: BTK_10555, BTK_11050.
  Pantetheine <=> Pantetheine 4'-phosphate. ATP + Pantetheine <=> ADP + Pantetheine 4'-phosphate (R02971, EC 2.7.1.33). Catalysed by type III pantothenate kinase: BTK_00330; type II pantothenate kinase: BTK_15255.
  3-Mercaptolactate <=> Mercaptopyruvate. 3-Mercaptolactate + NAD+ <=> Mercaptopyruvate + NADH + H+ (R03104, EC 1.1.1.27). Catalysed by L-lactate dehydrogenase: ldh.
  UDP-N-acetylmuramoyl-L-alanine <=> UDP-N-acetylmuramate. ATP + UDP-N-acetylmuramate + L-Alanine <=> ADP + Orthophosphate + UDP-N-acetylmuramoyl-L-alanine (R03193, EC 6.3.2.8). Catalysed by UDP-N-acetylmuramate--alanine ligase: murC (BTK_24620).
  O-Acetyl-L-homoserine <=> L-Cystathionine. O-Acetyl-L-homoserine + L-Cysteine <=> L-Cystathionine + Acetate (R03217, EC 2.5.1.48). Catalysed by cystathionine gamma-synthase: BTK_22465.
  4-Trimethylammoniobutanal <=> 4-Trimethylammoniobutanoate. 4-Trimethylammoniobutanal + NAD+ + H2O <=> 4-Trimethylammoniobutanoate + NADH + H+ (R03283, EC 1.2.1.3). Catalysed by aldehyde dehydrogenase (NAD+): BTK_07720, BTK_15610, BTK_18820.
  3-Hydroxyphenylacetate <=> 3,4-Dihydroxyphenylacetate. 3-Hydroxyphenylacetate + Oxygen + NADH + H+ <=> 3,4-Dihydroxyphenylacetate + NAD+ + H2O (R03299, EC 1.14.14.9). Catalysed by 4-hydroxyphenylacetate 3-monooxygenase: BTK_16895.
  2-Carboxy-2,5-dihydro-5-oxofuran-2-acetate <=> 2-Oxo-2,3-dihydrofuran-5-acetate. 2-Carboxy-2,5-dihydro-5-oxofuran-2-acetate <=> 2-Oxo-2,3-dihydrofuran-5-acetate + CO2 (R03470, EC 4.1.1.44). Catalysed by 4-carboxymuconolactone decarboxylase: BTK_10600.
  2',3'-Cyclic AMP <=> 3'-AMP. 2',3'-Cyclic AMP + H2O <=> 3'-AMP (R03537, EC 3.1.4.16). Catalysed by 2',3'-cyclic-nucleotide 2'-phosphodiesterase / 3'-nucleotidase: BTK_16135, BTK_19580; 2',3'-cyclic-nucleotide 2'-phosphodiesterase: BTK_19980.
  3'-AMP <=> Adenosine. 3'-AMP + H2O <=> Adenosine + Orthophosphate (R01562, EC 3.1.3.6). Catalysed by 2',3'-cyclic-nucleotide 2'-phosphodiesterase / 3'-nucleotidase: BTK_16135, BTK_19580.
  2',3'-Cyclic UMP <=> 3'-UMP. 2',3'-Cyclic UMP + H2O <=> 3'-UMP (R03538, EC 3.1.4.16). Catalysed by 2',3'-cyclic-nucleotide 2'-phosphodiesterase / 3'-nucleotidase: BTK_16135, BTK_19580; 2',3'-cyclic-nucleotide 2'-phosphodiesterase: BTK_19980.
  3'-UMP <=> Uridine. 3'-UMP + H2O <=> Uridine + Orthophosphate (R01877, EC 3.1.3.6). Catalysed by 2',3'-cyclic-nucleotide 2'-phosphodiesterase / 3'-nucleotidase: BTK_16135, BTK_19580.
  Cyanate <=> Carbamate. Cyanate + H+ + HCO3- <=> CO2 + Carbamate (R03546, EC 4.2.1.104). Catalysed by cyanate lyase: BTK_30754.
  Carbamate <=> Carbamoyl phosphate. ATP + Carbamate <=> ADP + Carbamoyl phosphate (R01395, EC 2.7.2.2, 6.3.5.5). Catalysed by carbamate kinase: BTK_02525; carbamoyl-phosphate synthase large subunit: carB; carbamoyl-phosphate synthase small subunit: BTK_20530.
  D-Allose 6-phosphate <=> D-Allulose 6-phosphate (R09030, EC 5.3.1.6). Catalysed by ribose 5-phosphate isomerase B: BTK_28150.
  L-Selenocysteine <=> L-Alanine + Hydrogen selenide. L-Selenocysteine + Reduced acceptor <=> Hydrogen selenide + L-Alanine + Acceptor (R03599, EC 4.4.1.16). Catalysed by cysteine desulfurase / selenocysteine lyase: BTK_26425.
  Selenophosphoric acid <=> L-Selenocysteinyl-tRNA(Sec). L-Seryl-tRNA(Sec) + Selenophosphoric acid <=> L-Selenocysteinyl-tRNA(Sec) + Orthophosphate (R08219, EC 2.9.1.1). Catalysed by L-seryl-tRNA(Ser) seleniumtransferase: BTK_25440.
  Aminoacetone <=> Methylglyoxal. Aminoacetone + H2O + Oxygen <=> Methylglyoxal + Ammonia + Hydrogen peroxide (R02529, EC 1.4.3.4). Catalysed by monoamine oxidase: BTK_10555, BTK_11050.
  Phylloquinone <=> Phylloquinol. Phylloquinone + NADH + H+ <=> Phylloquinol + NAD+ (R03816, EC 1.6.5.2). Catalysed by NAD(P)H dehydrogenase (quinone): BTK_17540, BTK_26320.
  Glutaminyl-tRNA <=> L-Glutamyl-tRNA(Gln). Glutaminyl-tRNA + L-Glutamate + Orthophosphate + ADP <=> L-Glutamyl-tRNA(Gln) + L-Glutamine + ATP + H2O (R03905, EC 6.3.5.7). Catalysed by aspartyl-tRNA(Asn)/glutamyl-tRNA(Gln) amidotransferase subunit A: gatA (BTK_01965); aspartyl-tRNA(Asn)/glutamyl-tRNA(Gln) amidotransferase subunit B: gatB (BTK_01970); aspartyl-tRNA(Asn)/glutamyl-tRNA(Gln) amidotransferase subunit C: gatC (BTK_01960).
  L-Glutamyl-tRNA(Gln) <=> L-Glutamate. ATP + L-Glutamate + tRNA(Gln) <=> AMP + Diphosphate + L-Glutamyl-tRNA(Gln) (R03651, EC 6.1.1.24). Catalysed by nondiscriminating glutamyl-tRNA synthetase: gltX.
  2',3'-Cyclic CMP <=> 3'-CMP. 2',3'-Cyclic CMP + H2O <=> 3'-CMP (R03929, EC 3.1.4.16). Catalysed by 2',3'-cyclic-nucleotide 2'-phosphodiesterase / 3'-nucleotidase: BTK_16135, BTK_19580; 2',3'-cyclic-nucleotide 2'-phosphodiesterase: BTK_19980.
  3'-CMP <=> Cytidine. 3'-CMP + H2O <=> Cytidine + Orthophosphate (R02370, EC 3.1.3.6). Catalysed by 2',3'-cyclic-nucleotide 2'-phosphodiesterase / 3'-nucleotidase: BTK_16135, BTK_19580.
  2-Aminoethylphosphonate <=> Phosphonoacetaldehyde. 2-Aminoethylphosphonate + Pyruvate <=> Phosphonoacetaldehyde + L-Alanine (R04152, EC 2.6.1.37). Catalysed by 2-aminoethylphosphonate-pyruvate transaminase: BTK_07925.
  2-Methylbut-2-enoyl-CoA <=> (S)-2-Methylbutanoyl-CoA. (S)-2-Methylbutanoyl-CoA + Acceptor <=> 2-Methylbut-2-enoyl-CoA + Reduced acceptor (R03172, EC 1.3.8.1). Catalysed by butyryl-CoA dehydrogenase: BTK_28280, BTK_28330.
  O-1-Alk-1-enyl-2-acyl-sn-glycero-3-phosphoethanolamine <=> 1-Alkenyl-2-acylglycerol. O-1-Alk-1-enyl-2-acyl-sn-glycero-3-phosphoethanolamine + H2O <=> 1-Alkenyl-2-acylglycerol + Ethanolamine phosphate (R07381, EC 3.1.4.3). Catalysed by phospholipase C: BTK_03835.
  5-Hydroxyindoleacetaldehyde <=> 5-Hydroxyindoleacetate. 5-Hydroxyindoleacetaldehyde + NAD+ + H2O <=> 5-Hydroxyindoleacetate + H+ + NADH (R04903, EC 1.2.1.3). Catalysed by aldehyde dehydrogenase (NAD+): BTK_07720, BTK_15610, BTK_18820.
  5-Hydroxykynurenamine <=> 4,6-Dihydroxyquinoline. 5-Hydroxykynurenamine + H2O + Oxygen <=> 4,6-Dihydroxyquinoline + Ammonia + Hydrogen peroxide + H2O (R04908, EC 1.4.3.4). Catalysed by monoamine oxidase: BTK_10555, BTK_11050.
  L-Selenocysteine <=> L-Selenocystathionine. O-Phosphorylhomoserine + L-Selenocysteine <=> L-Selenocystathionine + Orthophosphate (R04944, EC 2.5.1.48). Catalysed by cystathionine gamma-synthase: BTK_22465.
  L-Selenocystathionine <=> Selenohomocysteine. L-Selenocystathionine + H2O <=> Selenohomocysteine + Ammonia + Pyruvate (R04941, EC 4.4.1.13). Catalysed by cysteine-S-conjugate beta-lyase: BTK_22470; cysteine-S-conjugate beta-lyase: BTK_25655.
  Selenohomocysteine <=> L-Selenomethionine. Selenohomocysteine + 5-Methyltetrahydropteroyltri-L-glutamate <=> L-Selenomethionine + Tetrahydropteroyltri-L-glutamate (R09365, EC 2.1.1.13, 2.1.1.14). Catalysed by 5-methyltetrahydrofolate--homocysteine methyltransferase: BTK_22455; 5-methyltetrahydropteroyltriglutamate--homocysteine methyltransferase: BTK_21115; methionine synthase / methylenetetrahydrofolate reductase (NADH): BTK_22460.
  L-Selenomethionine <=> Methaneselenol. L-Selenomethionine + H2O <=> Methaneselenol + Ammonia + 2-Oxobutanoate (R04770, EC 4.4.1.11). Catalysed by methionine-gamma-lyase: BTK_24425.
  L-Selenomethionine <=> Selenomethionyl-tRNA(Met). ATP + L-Selenomethionine + tRNA(Met) <=> AMP + Diphosphate + Selenomethionyl-tRNA(Met) (R04773, EC 6.1.1.10). Catalysed by methionyl-tRNA synthetase: BTK_00190, BTK_26685.
  L-Selenocysteine <=> L-Selenocystathionine. O-Succinyl-L-homoserine + L-Selenocysteine <=> L-Selenocystathionine + Succinate (R04946, EC 2.5.1.48). Catalysed by cystathionine gamma-synthase: BTK_22465.
  2',3'-Cyclic GMP <=> Guanosine 3'-phosphate. 2',3'-Cyclic GMP + H2O <=> Guanosine 3'-phosphate (R05135, EC 3.1.4.16). Catalysed by 2',3'-cyclic-nucleotide 2'-phosphodiesterase / 3'-nucleotidase: BTK_16135, BTK_19580; 2',3'-cyclic-nucleotide 2'-phosphodiesterase: BTK_19980.
  Guanosine 3'-phosphate <=> Guanosine. Guanosine 3'-phosphate + H2O <=> Guanosine + Orthophosphate (R02148, EC 3.1.3.6). Catalysed by 2',3'-cyclic-nucleotide 2'-phosphodiesterase / 3'-nucleotidase: BTK_16135, BTK_19580.
  trans-3-Chloroacrylic acid <=> trans-3-Chloroallyl aldehyde. trans-3-Chloroallyl aldehyde + H2O <=> trans-3-Chloroacrylic acid + 2 H+ (R05237, EC 1.2.1.3). Catalysed by aldehyde dehydrogenase (NAD+): BTK_07720, BTK_15610, BTK_18820.
  trans-3-Chloroallyl aldehyde <=> trans-3-Chloro-2-propene-1-ol. trans-3-Chloro-2-propene-1-ol + NAD+ <=> trans-3-Chloroallyl aldehyde + NADH + H+ (R05233, EC 1.1.1.1). Catalysed by alcohol dehydrogenase: BTK_18450; S-(hydroxymethyl)glutathione dehydrogenase / alcohol dehydrogenase: BTK_14165; acetaldehyde dehydrogenase / alcohol dehydrogenase: BTK_23045; alcohol dehydrogenase, propanol-preferring: BTK_12435.
  cis-3-Chloroacrylic acid <=> cis-3-Chloroallyl aldehyde. cis-3-Chloroallyl aldehyde + H2O <=> cis-3-Chloroacrylic acid + 2 H+ (R05238, EC 1.2.1.3). Catalysed by aldehyde dehydrogenase (NAD+): BTK_07720, BTK_15610, BTK_18820.
  cis-3-Chloroallyl aldehyde <=> cis-3-Chloro-2-propene-1-ol. cis-3-Chloro-2-propene-1-ol + NAD+ <=> cis-3-Chloroallyl aldehyde + NADH + H+ (R05234, EC 1.1.1.1). Catalysed by alcohol dehydrogenase: BTK_18450; S-(hydroxymethyl)glutathione dehydrogenase / alcohol dehydrogenase: BTK_14165; acetaldehyde dehydrogenase / alcohol dehydrogenase: BTK_23045; alcohol dehydrogenase, propanol-preferring: BTK_12435.
  Chloroacetic acid <=> Chloroacetaldehyde. Chloroacetaldehyde + NAD+ + H2O <=> Chloroacetic acid + NADH + H+ (R05286, EC 1.2.1.3). Catalysed by aldehyde dehydrogenase (NAD+): BTK_07720, BTK_15610, BTK_18820.
  Chloroacetic acid <=> Glycolate. Chloroacetic acid + H2O <=> Glycolate + Hydrochloric acid (R05287, EC 3.8.1.2). Catalysed by 2-haloacid dehalogenase: BTK_17695, BTK_28695.
  4-Chlorocatechol <=> 5-Chloro-2-hydroxymuconic semialdehyde. 4-Chlorocatechol + Oxygen <=> 5-Chloro-2-hydroxymuconic semialdehyde (R05406, EC 1.13.11.2). Catalysed by catechol 2,3-dioxygenase: BTK_18705, BTK_22990.
  (R)-Lipoate <=> Lipoyl-AMP. ATP + (R)-Lipoate <=> Diphosphate + Lipoyl-AMP (R07770, EC 6.3.1.20). Catalysed by lipoate---protein ligase: BTK_06265.
  Maltose 6'-phosphate <=> Maltose. Maltose 6'-phosphate + H2O <=> Maltose + Orthophosphate (R10486, EC 3.1.3.90). Catalysed by maltose 6'-phosphate phosphatase: BTK_02565.
  (S)-2-Aminobutanoate <=> 2-Oxobutanoate. (S)-2-Aminobutanoate + 2-Oxoglutarate <=> 2-Oxobutanoate + L-Glutamate (R10991, EC 2.6.1.42). Catalysed by branched-chain amino acid aminotransferase: BTK_08275, BTK_10245.
  (R)-Lipoate <=> Enzyme N6-(lipoyl)lysine. ATP + (R)-Lipoate + [Lipoyl-carrier protein]-L-lysine <=> Protein N6-(lipoyl)lysine + AMP + Diphosphate (R11143, EC 6.3.1.20). Catalysed by lipoate---protein ligase: BTK_06265.
  Isomaltose <=> D-Glucose. Isomaltose + H2O <=> alpha-D-Glucose + D-Glucose (R01718, EC 3.2.1.10). Catalysed by oligo-1,6-glucosidase: BTK_21175.
  Acyl-[acyl-carrier protein] <=> Acyl phosphate. Acyl-[acyl-carrier protein] + Orthophosphate <=> Acyl phosphate + Acyl-carrier protein (R12240, EC 2.3.1.274). Catalysed by phosphate acyltransferase: BTK_20360.
  (R)-Lipoate <=> Lipoylprotein. ATP + (R)-Lipoate + Glycine cleavage system H <=> Lipoylprotein + AMP + Diphosphate (R12433, EC 6.3.1.20). Catalysed by lipoate---protein ligase: BTK_06265.
  Dihydrolipoate <=> Dihydrolipoyl-AMP. ATP + Dihydrolipoate <=> Dihydrolipoyl-AMP + Diphosphate (R12434). Catalysed by lipoate---protein ligase: BTK_06265.
  Acyl-[acyl-carrier protein] + Malonyl-[acyl-carrier protein] <=> 3-Oxoacyl-[acyl-carrier protein] + CO2 + Acyl-carrier protein (R02768, EC 2.3.1.179). Catalysed by 3-oxoacyl-[acyl-carrier-protein] synthase II: BTK_05545, BTK_07185.

Other genes on the map
  BTK_28115: F0F1 ATP synthase subunit A [K02108]
  BTK_28105: F0F1 ATP synthase subunit B [K02109]
  BTK_28110: F0F1 ATP synthase subunit C [K02110]
  BTK_28095: F0F1 ATP synthase subunit alpha [K02111; EC 7.1.2.2, 7.2.2.1]
  BTK_28085: F0F1 ATP synthase subunit beta [K02112; EC 7.1.2.2, 7.2.2.1]
  BTK_28100: F0F1 ATP synthase subunit delta [K02113]
  atpC (BTK_28080): F0F1 ATP synthase subunit epsilon [K02114]
  BTK_28090: F0F1 ATP synthase subunit gamma [K02115]
  BTK_20815: cytochrome c oxidase subunit I [K02274; EC 7.1.1.9]
  BTK_20820: cytochrome c oxidase subunit II [K02275; EC 7.1.1.9]
  BTK_20810: cytochrome c oxidase subunit III [K02276; EC 7.1.1.9]
  BTK_20805: cytochrome c oxidase subunit IV [K02277; EC 7.1.1.9]
  nagB (BTK_21425): glucosamine-6-phosphate deaminase [K02564; EC 3.5.99.6]
  BTK_25760: pyridine nucleotide-disulfide oxidoreductase [K03885; EC 1.6.5.9]
  BTK_26205: pyridine nucleotide-disulfide oxidoreductase [K03885; EC 1.6.5.9]
  BTK_26865: NADH dehydrogenase [K03885; EC 1.6.5.9]
  BTK_08905: menaquinol-cytochrome c reductase, iron-sulfur subunit [K03886; EC 7.1.1.8]
  BTK_08910: cytochrome b6 [K03887; EC 7.1.1.8]
  BTK_08915: menaquinol-cytochrome c reductase [K03888; EC 7.1.1.8]
  BTK_09055: penicillin-binding protein [K05366; EC 2.4.99.28, 3.4.16.4]
  BTK_12750: penicillin-binding protein 1A [K05366; EC 2.4.99.28, 3.4.16.4]
  BTK_07680: D-alanyl-D-alanine carboxypeptidase [K07258; EC 3.4.16.4]
  BTK_08635: D-alanyl-D-alanine carboxypeptidase [K07258; EC 3.4.16.4]
  BTK_10680: D-alanyl-D-alanine carboxypeptidase [K07258; EC 3.4.16.4]
  BTK_13475: D-alanyl-D-alanine carboxypeptidase [K07258; EC 3.4.16.4]
  BTK_17055: D-alanyl-D-alanine carboxypeptidase [K07258; EC 3.4.16.4]
  BTK_21545: D-alanyl-D-alanine carboxypeptidase [K07258; EC 3.4.16.4]
  BTK_26555: D-alanyl-D-alanine carboxypeptidase [K07258; EC 3.4.16.4]
  BTK_28595: D-alanyl-D-alanine carboxypeptidase [K07258; EC 3.4.16.4]
  BTK_11280: D-alanyl-D-alanine carboxypeptidase [K07260; EC 3.4.17.14]
  BTK_17485: D-alanyl-D-alanine carboxypeptidase [K07260; EC 3.4.17.14]
  BTK_23690: D-alanyl-D-alanine carboxypeptidase [K07260; EC 3.4.17.14]
  BTK_25450: D-alanyl-D-alanine carboxypeptidase [K07260; EC 3.4.17.14]
  BTK_30014: D-alanyl-D-alanine carboxypeptidase [K07260; EC 3.4.17.14]
  BTK_20675: stage V sporulation protein D/sporulation specific D,D-transpeptidase [K08384]
  BTK_20680: penicillin-binding protein [K08724]
  BTK_06150: penicillin-binding protein 1 [K12555; EC 2.4.99.28, 3.4.16.4]
  BTK_08565: hypothetical protein [K12555; EC 2.4.99.28, 3.4.16.4]
  BTK_00825: hypothetical protein [K16937; EC 1.8.5.2]
  BTK_22930: lipase [K16937; EC 1.8.5.2]
  BTK_28525: penicillin-binding protein [K21464; EC 2.4.99.28, 3.4.16.4]
  BTK_16640: penicillin-binding protein transpeptidase [K21465]
  BTK_17185: penicillin-binding protein [K21465]
  BTK_22555: penicillin-binding protein [K21465]
  BTK_10865: acyl carrier protein [K24111]

Name of this pathway: Metabolic pathways - Bacillus thuringiensis serovar kurstaki HD-1
KEGG pathway bthi01100

Modules complete in this genome
  Lysine biosynthesis, DAP aminotransferase pathway, aspartate => lysine (M00527)
  Valine/isoleucine biosynthesis, pyruvate => valine / 2-oxobutanoate => isoleucine (M00019)
  Cysteine biosynthesis, serine => cysteine (M00021)
  Shikimate pathway, phosphoenolpyruvate + erythrose-4P => chorismate (M00022)
  Tryptophan biosynthesis, chorismate => tryptophan (M00023)
  GABA (gamma-Aminobutyrate) shunt (M00027)
  Riboflavin biosynthesis, plants and bacteria, GTP => riboflavin/FMN/FAD (M00125)
  Tetrahydrofolate biosynthesis, GTP => THF (M00126)
  C10-C20 isoprenoid biosynthesis, bacteria (M00364)
  Histidine biosynthesis, PRPP => histidine (M00026)
  Ornithine biosynthesis, glutamate => ornithine (M00028)
  Adenine ribonucleotide biosynthesis, IMP => ADP,ATP (M00049)
  Guanine ribonucleotide biosynthesis, IMP => GDP,GTP (M00050)
  Pyrimidine ribonucleotide biosynthesis, UMP => UDP/UTP,CDP/CTP (M00052)
  Deoxyribonucleotide biosynthesis, ADP/GDP/CDP/UDP => dATP/dGTP/dCTP/dUTP (M00053)
  Methionine salvage pathway (M00034)
  beta-Oxidation, acyl-CoA synthesis (M00086)
  Polyamine biosynthesis, arginine => agmatine => putrescine => spermidine (M00133)
  GABA biosynthesis, eukaryotes, putrescine => GABA (M00135)
  C1-unit interconversion, prokaryotes (M00140)
  Histidine degradation, histidine => N-formiminoglutamate => glutamate (M00045)
  Citrate cycle, first carbon oxidation, oxaloacetate => 2-oxoglutarate (M00010)
  Citrate cycle, second carbon oxidation, 2-oxoglutarate => oxaloacetate (M00011)
  Glyoxylate cycle (M00012)
  Glycolysis, core module involving three-carbon compounds (M00002)
  Gluconeogenesis, oxaloacetate => fructose-6P (M00003)
  Pentose phosphate pathway (Pentose phosphate cycle) (M00004)
  PRPP biosynthesis, ribose-5P => PRPP (M00005)
  Pentose phosphate pathway, oxidative phase, glucose-6P => ribulose-5P (M00006)
  Glycolysis (Embden-Meyerhof pathway), glucose => pyruvate (M00001)
  NAD biosynthesis, aspartate => quinolinate => NAD (M00115)
  Menaquinone biosynthesis, chorismate (+ polyprenyl-PP) => menaquinol (M00116)
  Pantothenate biosynthesis, valine/L-aspartate => pantothenate (M00119)
  Lysine biosynthesis, acetyl-DAP pathway, aspartate => lysine (M00525)
  Pentose phosphate pathway, non-oxidative phase, fructose-6P => ribose-5P (M00007)
  Citrate cycle (TCA cycle, Krebs cycle) (M00009)
  Proline biosynthesis, glutamate => proline (M00015)
  Methionine biosynthesis, aspartate => homoserine => methionine (M00017)
  Threonine biosynthesis, aspartate => homoserine => threonine (M00018)
  Coenzyme A biosynthesis, pantothenate => CoA (M00120)
  Biotin biosynthesis, pimeloyl-ACP/CoA => biotin (M00123)
  C5 isoprenoid biosynthesis, non-mevalonate pathway (M00096)
  Cytochrome bc1 complex respiratory unit (M00151)
  Cytochrome c oxidase, prokaryotes (M00155)
  UDP-Glc biosynthesis, Glc => UDP-Glc (M00549)
  Glycine cleavage system (M00621)
  Cytochrome aa3-600 menaquinol oxidase (M00416)
  Isoleucine biosynthesis, threonine => 2-oxobutanoate => isoleucine (M00570)
  Pimeloyl-ACP biosynthesis, BioC-BioH pathway, malonyl-ACP => pimeloyl-ACP (M00572)
  F-type ATPase, prokaryotes and chloroplasts (M00157)
  Phosphate acetyltransferase-acetate kinase pathway, acetyl-CoA => acetate (M00579)
  Leucine biosynthesis, 2-oxoisovalerate => 2-oxoisocaproate (M00432)
  Fatty acid biosynthesis, initiation (M00082)
  Fatty acid biosynthesis, elongation (M00083)
  Pyruvate oxidation, pyruvate => acetyl-CoA (M00307)
  Cysteine biosynthesis, methionine => cysteine (M00609)
  Phosphatidylethanolamine (PE) biosynthesis, PA => PS => PE (M00093)
  Arginine biosynthesis, ornithine => arginine (M00844)
  Siroheme biosynthesis, glutamyl-tRNA => siroheme (M00846)
  dTDP-L-Rha biosynthesis, Glc-1P => dTDP-L-Rha (M00793)
  Glycogen biosynthesis, glucose-1P => glycogen/starch (M00854)
  Lipoic acid biosynthesis, animals and bacteria, octanoyl-ACP => dihydrolipoyl-H => dihydrolipoyl-E2 (M00883)
  Molybdenum cofactor biosynthesis, GTP => molybdenum cofactor (M00880)
  Proline degradation, proline => glutamate (M00970)
  Proline metabolism (M00972)
  Heme biosynthesis, bacteria, glutamyl-tRNA => coproporphyrin III => heme (M00926)
  UDP-GlcNAc biosynthesis, prokaryotes, Fru-6P => UDP-GlcNAc (M00909)
  Pyridoxal phosphate biosynthesis, R5P + glyceraldehyde-3P + glutamine => pyridoxal-P (M00916)
  Thiamine salvage pathway, HMP/HET => TMP (M00899)
  UDP-MurNAc biosynthesis, Fru-6P => UDP-MurNAc (M00995)
  PreQ1 biosynthesis, GTP => 7-Aminomethyl-7-deazaguanine (M00988)
  UDP-QuiNAc biosynthesis, UDP-GlcNAc => UDP-QuiNAc (M01009)
  Petrobactin biosynthesis, spermidine => petrobactin (M01060)
  Methylcitrate cycle (M00982)
  UDP-XylNAc biosynthesis, UDP-GlcNAc => UDP-XylNAc (M01005)

Related pathways
  Glycolysis / Gluconeogenesis; Citrate cycle (TCA cycle); Pentose phosphate pathway; Pentose and glucuronate interconversions; Fructose and mannose metabolism; Galactose metabolism; Ascorbate and aldarate metabolism; Fatty acid biosynthesis; Fatty acid degradation; Mycolic acid biosynthesis; Ubiquinone and other terpenoid-quinone biosynthesis; Oxidative phosphorylation; Arginine biosynthesis; Purine metabolism; Pyrimidine metabolism; Alanine, aspartate and glutamate metabolism; Glycine, serine and threonine metabolism; Monobactam biosynthesis; Cysteine and methionine metabolism; Valine, leucine and isoleucine degradation; Valine, leucine and isoleucine biosynthesis; Lysine biosynthesis; Lysine degradation; Penicillin and cephalosporin biosynthesis; Arginine and proline metabolism; Carbapenem biosynthesis; Histidine metabolism; Tyrosine metabolism; Phenylalanine metabolism; Chlorocyclohexane and chlorobenzene degradation; Benzoate degradation; Tryptophan metabolism; Phenylalanine, tyrosine and tryptophan biosynthesis; Novobiocin biosynthesis; beta-Alanine metabolism; Taurine and hypotaurine metabolism; Phosphonate and phosphinate metabolism; Selenocompound metabolism; Cyanoamino acid metabolism; D-Amino acid metabolism; Glutathione metabolism; Starch and sucrose metabolism; Amino sugar and nucleotide sugar metabolism; Streptomycin biosynthesis; Polyketide sugar unit biosynthesis; Acarbose and validamycin biosynthesis; O-Antigen nucleotide sugar biosynthesis; O-Antigen repeat unit biosynthesis; Exopolysaccharide biosynthesis; Peptidoglycan biosynthesis; Teichoic acid biosynthesis; Glycerolipid metabolism; Inositol phosphate metabolism; Glycerophospholipid metabolism; alpha-Linolenic acid metabolism; Pyruvate metabolism; Xylene degradation; Chloroalkane and chloroalkene degradation; Naphthalene degradation; Aminobenzoate degradation; Glyoxylate and dicarboxylate metabolism; Nitrotoluene degradation; Propanoate metabolism; Styrene degradation; Butanoate metabolism; C5-Branched dibasic acid metabolism; One carbon pool by folate; Methane metabolism; Carbon fixation by Calvin cycle; Other carbon fixation pathways; Thiamine metabolism; Riboflavin metabolism; Vitamin B6 metabolism; Nicotinate and nicotinamide metabolism; Pantothenate and CoA biosynthesis; Biotin metabolism; Lipoic acid metabolism; Folate biosynthesis; Porphyrin metabolism; Terpenoid backbone biosynthesis; Pinene, camphor and geraniol degradation; Nitrogen metabolism; Sulfur metabolism; Biosynthesis of various other secondary metabolites; Biosynthesis of various antibiotics; Biosynthesis of various plant secondary metabolites; Biosynthesis of siderophore group nonribosomal peptides
